One subsystem of tarmodel2 (hongzhonglu/AlphaGEM), a genome-scale metabolic model of an organism or community that the file does not name: 170 reactions and 5 genes (part 1 of 2).

reaction | equation | compartment | EC | gene rule | PMID
IPC synthase (PI (1-16:0, 2-16:1) ceramide-1 (C24)) | ceramide-1 (C24) [Golgi apparatus] + 1-phosphatidyl-1D-myo-inositol (1-16:0, 2-16:1) [gm] -> inositol-P-ceramide A (C24) [Golgi apparatus] + diglyceride (1-16:0, 2-16:1) [gm] | several | 2.-.-.- | A0A1D8PEZ7 and O13332 | 18296751, 9092515
MIPC synthase | GDP-alpha-D-mannose + inositol-P-ceramide A (C24) -> GDP + H+ + mannosylinositol phosphorylceramide A (C24) | Golgi apparatus | 2.-.-.-, 2.4.-.- | A0A1D8PML3 and A0A1D8PIF7 | 12954640, 18296751
inositolphosphotransferase (PI (1-16:0, 2-16:1) MIPC-A (C24)) | mannosylinositol phosphorylceramide A (C24) [Golgi apparatus] + 1-phosphatidyl-1D-myo-inositol (1-16:0, 2-16:1) [gm] -> inositol phosphomannosylinositol phosphoceramide A (C24) [Golgi apparatus] + diglyceride (1-16:0, 2-16:1) [gm] | several | 2.-.-.- | A0A1D8PEJ5 | 18296751, 9368028
inositolphosphotransferase (PI (1-16:1, 2-16:1) MIPC-A (C24)) | mannosylinositol phosphorylceramide A (C24) [Golgi apparatus] + 1-phosphatidyl-1D-myo-inositol (1-16:1, 2-16:1) [gm] -> inositol phosphomannosylinositol phosphoceramide A (C24) [Golgi apparatus] + diglyceride (1-16:1, 2-16:1) [gm] | several | 2.-.-.- | A0A1D8PEJ5 | 18296751, 9368028
inositolphosphotransferase (PI (1-18:0, 2-16:1) MIPC-A (C24)) | mannosylinositol phosphorylceramide A (C24) [Golgi apparatus] + 1-phosphatidyl-1D-myo-inositol (1-18:0, 2-16:1) [gm] -> inositol phosphomannosylinositol phosphoceramide A (C24) [Golgi apparatus] + diglyceride (1-18:0, 2-16:1) [gm] | several | 2.-.-.- | A0A1D8PEJ5 | 18296751, 9368028
inositolphosphotransferase (PI (1-18:1, 2-16:1) MIPC-A (C24)) | mannosylinositol phosphorylceramide A (C24) [Golgi apparatus] + 1-phosphatidyl-1D-myo-inositol (1-18:1, 2-16:1) [gm] -> inositol phosphomannosylinositol phosphoceramide A (C24) [Golgi apparatus] + diglyceride (1-18:1, 2-16:1) [gm] | several | 2.-.-.- | A0A1D8PEJ5 | 18296751, 9368028
inositolphosphotransferase (PI (1-16:0, 2-18:1) MIPC-A (C24)) | mannosylinositol phosphorylceramide A (C24) [Golgi apparatus] + 1-phosphatidyl-1D-myo-inositol (1-16:0, 2-18:1) [gm] -> inositol phosphomannosylinositol phosphoceramide A (C24) [Golgi apparatus] + diglyceride (1-16:0, 2-18:1) [gm] | several | 2.-.-.- | A0A1D8PEJ5 | 18296751, 9368028
inositolphosphotransferase (PI (1-16:1, 2-18:1) MIPC-A (C24)) | mannosylinositol phosphorylceramide A (C24) [Golgi apparatus] + 1-phosphatidyl-1D-myo-inositol (1-16:1, 2-18:1) [gm] -> inositol phosphomannosylinositol phosphoceramide A (C24) [Golgi apparatus] + diglyceride (1-16:1, 2-18:1) [gm] | several | 2.-.-.- | A0A1D8PEJ5 | 18296751, 9368028
inositolphosphotransferase (PI (1-18:0, 2-18:1) MIPC-A (C24)) | mannosylinositol phosphorylceramide A (C24) [Golgi apparatus] + 1-phosphatidyl-1D-myo-inositol (1-18:0, 2-18:1) [gm] -> inositol phosphomannosylinositol phosphoceramide A (C24) [Golgi apparatus] + diglyceride (1-18:0, 2-18:1) [gm] | several | 2.-.-.- | A0A1D8PEJ5 | 18296751, 9368028
inositolphosphotransferase (PI (1-18:1, 2-18:1) MIPC-A (C24)) | mannosylinositol phosphorylceramide A (C24) [Golgi apparatus] + 1-phosphatidyl-1D-myo-inositol (1-18:1, 2-18:1) [gm] -> inositol phosphomannosylinositol phosphoceramide A (C24) [Golgi apparatus] + diglyceride (1-18:1, 2-18:1) [gm] | several | 2.-.-.- | A0A1D8PEJ5 | 18296751, 9368028
IPC synthase (PI (1-16:1, 2-16:1) ceramide-1 (C24)) | ceramide-1 (C24) [Golgi apparatus] + 1-phosphatidyl-1D-myo-inositol (1-16:1, 2-16:1) [gm] -> inositol-P-ceramide A (C24) [Golgi apparatus] + diglyceride (1-16:1, 2-16:1) [gm] | several | 2.-.-.- | A0A1D8PEZ7 and O13332 | 18296751, 9092515
IPC synthase (PI (1-18:0, 2-16:1) ceramide-1 (C24)) | ceramide-1 (C24) [Golgi apparatus] + 1-phosphatidyl-1D-myo-inositol (1-18:0, 2-16:1) [gm] -> inositol-P-ceramide A (C24) [Golgi apparatus] + diglyceride (1-18:0, 2-16:1) [gm] | several | 2.-.-.- | A0A1D8PEZ7 and O13332 | 18296751, 9092515
IPC synthase (PI (1-18:1, 2-16:1) ceramide-1 (C24)) | ceramide-1 (C24) [Golgi apparatus] + 1-phosphatidyl-1D-myo-inositol (1-18:1, 2-16:1) [gm] -> inositol-P-ceramide A (C24) [Golgi apparatus] + diglyceride (1-18:1, 2-16:1) [gm] | several | 2.-.-.- | A0A1D8PEZ7 and O13332 | 18296751, 9092515
IPC synthase (PI (1-16:0, 2-18:1) ceramide-1 (C24)) | ceramide-1 (C24) [Golgi apparatus] + 1-phosphatidyl-1D-myo-inositol (1-16:0, 2-18:1) [gm] -> inositol-P-ceramide A (C24) [Golgi apparatus] + diglyceride (1-16:0, 2-18:1) [gm] | several | 2.-.-.- | A0A1D8PEZ7 and O13332 | 18296751, 9092515
IPC synthase (PI (1-16:1, 2-18:1) ceramide-1 (C24)) | ceramide-1 (C24) [Golgi apparatus] + 1-phosphatidyl-1D-myo-inositol (1-16:1, 2-18:1) [gm] -> inositol-P-ceramide A (C24) [Golgi apparatus] + diglyceride (1-16:1, 2-18:1) [gm] | several | 2.-.-.- | A0A1D8PEZ7 and O13332 | 18296751, 9092515
IPC synthase (PI (1-18:0, 2-18:1) ceramide-1 (C24)) | ceramide-1 (C24) [Golgi apparatus] + 1-phosphatidyl-1D-myo-inositol (1-18:0, 2-18:1) [gm] -> inositol-P-ceramide A (C24) [Golgi apparatus] + diglyceride (1-18:0, 2-18:1) [gm] | several | 2.-.-.- | A0A1D8PEZ7 and O13332 | 18296751, 9092515
IPC synthase (PI (1-18:1, 2-18:1) ceramide-1 (C24)) | ceramide-1 (C24) [Golgi apparatus] + 1-phosphatidyl-1D-myo-inositol (1-18:1, 2-18:1) [gm] -> inositol-P-ceramide A (C24) [Golgi apparatus] + diglyceride (1-18:1, 2-18:1) [gm] | several | 2.-.-.- | A0A1D8PEZ7 and O13332 | 18296751, 9092515
IPC synthase (PI (1-16:0, 2-16:1) ceramide-1 (C26)) | ceramide-1 (C26) [Golgi apparatus] + 1-phosphatidyl-1D-myo-inositol (1-16:0, 2-16:1) [gm] -> inositol-P-ceramide A (C26) [Golgi apparatus] + diglyceride (1-16:0, 2-16:1) [gm] | several | 2.-.-.- | A0A1D8PEZ7 and O13332 | 18296751, 9092515
MIPC synthase | GDP-alpha-D-mannose + inositol-P-ceramide A (C26) -> GDP + H+ + mannosylinositol phosphorylceramide A (C26) | Golgi apparatus | 2.-.-.-, 2.4.-.- | A0A1D8PML3 and A0A1D8PIF7 | 12954640, 18296751
inositolphosphotransferase (PI (1-16:0, 2-16:1) MIPC-A (C26)) | mannosylinositol phosphorylceramide A (C26) [Golgi apparatus] + 1-phosphatidyl-1D-myo-inositol (1-16:0, 2-16:1) [gm] -> inositol phosphomannosylinositol phosphoceramide A (C26) [Golgi apparatus] + diglyceride (1-16:0, 2-16:1) [gm] | several | 2.-.-.- | A0A1D8PEJ5 | 18296751, 9368028
inositolphosphotransferase (PI (1-16:1, 2-16:1) MIPC-A (C26)) | mannosylinositol phosphorylceramide A (C26) [Golgi apparatus] + 1-phosphatidyl-1D-myo-inositol (1-16:1, 2-16:1) [gm] -> inositol phosphomannosylinositol phosphoceramide A (C26) [Golgi apparatus] + diglyceride (1-16:1, 2-16:1) [gm] | several | 2.-.-.- | A0A1D8PEJ5 | 18296751, 9368028
inositolphosphotransferase (PI (1-18:0, 2-16:1) MIPC-A (C26)) | mannosylinositol phosphorylceramide A (C26) [Golgi apparatus] + 1-phosphatidyl-1D-myo-inositol (1-18:0, 2-16:1) [gm] -> inositol phosphomannosylinositol phosphoceramide A (C26) [Golgi apparatus] + diglyceride (1-18:0, 2-16:1) [gm] | several | 2.-.-.- | A0A1D8PEJ5 | 18296751, 9368028
inositolphosphotransferase (PI (1-18:1, 2-16:1) MIPC-A (C26)) | mannosylinositol phosphorylceramide A (C26) [Golgi apparatus] + 1-phosphatidyl-1D-myo-inositol (1-18:1, 2-16:1) [gm] -> inositol phosphomannosylinositol phosphoceramide A (C26) [Golgi apparatus] + diglyceride (1-18:1, 2-16:1) [gm] | several | 2.-.-.- | A0A1D8PEJ5 | 18296751, 9368028
inositolphosphotransferase (PI (1-16:0, 2-18:1) MIPC-A (C26)) | mannosylinositol phosphorylceramide A (C26) [Golgi apparatus] + 1-phosphatidyl-1D-myo-inositol (1-16:0, 2-18:1) [gm] -> inositol phosphomannosylinositol phosphoceramide A (C26) [Golgi apparatus] + diglyceride (1-16:0, 2-18:1) [gm] | several | 2.-.-.- | A0A1D8PEJ5 | 18296751, 9368028
inositolphosphotransferase (PI (1-16:1, 2-18:1) MIPC-A (C26)) | mannosylinositol phosphorylceramide A (C26) [Golgi apparatus] + 1-phosphatidyl-1D-myo-inositol (1-16:1, 2-18:1) [gm] -> inositol phosphomannosylinositol phosphoceramide A (C26) [Golgi apparatus] + diglyceride (1-16:1, 2-18:1) [gm] | several | 2.-.-.- | A0A1D8PEJ5 | 18296751, 9368028
inositolphosphotransferase (PI (1-18:0, 2-18:1) MIPC-A (C26)) | mannosylinositol phosphorylceramide A (C26) [Golgi apparatus] + 1-phosphatidyl-1D-myo-inositol (1-18:0, 2-18:1) [gm] -> inositol phosphomannosylinositol phosphoceramide A (C26) [Golgi apparatus] + diglyceride (1-18:0, 2-18:1) [gm] | several | 2.-.-.- | A0A1D8PEJ5 | 18296751, 9368028
inositolphosphotransferase (PI (1-18:1, 2-18:1) MIPC-A (C26)) | mannosylinositol phosphorylceramide A (C26) [Golgi apparatus] + 1-phosphatidyl-1D-myo-inositol (1-18:1, 2-18:1) [gm] -> inositol phosphomannosylinositol phosphoceramide A (C26) [Golgi apparatus] + diglyceride (1-18:1, 2-18:1) [gm] | several | 2.-.-.- | A0A1D8PEJ5 | 18296751, 9368028
IPC synthase (PI (1-16:1, 2-16:1) ceramide-1 (C26)) | ceramide-1 (C26) [Golgi apparatus] + 1-phosphatidyl-1D-myo-inositol (1-16:1, 2-16:1) [gm] -> inositol-P-ceramide A (C26) [Golgi apparatus] + diglyceride (1-16:1, 2-16:1) [gm] | several | 2.-.-.- | A0A1D8PEZ7 and O13332 | 18296751, 9092515
IPC synthase (PI (1-18:0, 2-16:1) ceramide-1 (C26)) | ceramide-1 (C26) [Golgi apparatus] + 1-phosphatidyl-1D-myo-inositol (1-18:0, 2-16:1) [gm] -> inositol-P-ceramide A (C26) [Golgi apparatus] + diglyceride (1-18:0, 2-16:1) [gm] | several | 2.-.-.- | A0A1D8PEZ7 and O13332 | 18296751, 9092515
IPC synthase (PI (1-18:1, 2-16:1) ceramide-1 (C26)) | ceramide-1 (C26) [Golgi apparatus] + 1-phosphatidyl-1D-myo-inositol (1-18:1, 2-16:1) [gm] -> inositol-P-ceramide A (C26) [Golgi apparatus] + diglyceride (1-18:1, 2-16:1) [gm] | several | 2.-.-.- | A0A1D8PEZ7 and O13332 | 18296751, 9092515
IPC synthase (PI (1-16:0, 2-18:1) ceramide-1 (C26)) | ceramide-1 (C26) [Golgi apparatus] + 1-phosphatidyl-1D-myo-inositol (1-16:0, 2-18:1) [gm] -> inositol-P-ceramide A (C26) [Golgi apparatus] + diglyceride (1-16:0, 2-18:1) [gm] | several | 2.-.-.- | A0A1D8PEZ7 and O13332 | 18296751, 9092515
IPC synthase (PI (1-16:1, 2-18:1) ceramide-1 (C26)) | ceramide-1 (C26) [Golgi apparatus] + 1-phosphatidyl-1D-myo-inositol (1-16:1, 2-18:1) [gm] -> inositol-P-ceramide A (C26) [Golgi apparatus] + diglyceride (1-16:1, 2-18:1) [gm] | several | 2.-.-.- | A0A1D8PEZ7 and O13332 | 18296751, 9092515
IPC synthase (PI (1-18:0, 2-18:1) ceramide-1 (C26)) | ceramide-1 (C26) [Golgi apparatus] + 1-phosphatidyl-1D-myo-inositol (1-18:0, 2-18:1) [gm] -> inositol-P-ceramide A (C26) [Golgi apparatus] + diglyceride (1-18:0, 2-18:1) [gm] | several | 2.-.-.- | A0A1D8PEZ7 and O13332 | 18296751, 9092515
IPC synthase (PI (1-18:1, 2-18:1) ceramide-1 (C26)) | ceramide-1 (C26) [Golgi apparatus] + 1-phosphatidyl-1D-myo-inositol (1-18:1, 2-18:1) [gm] -> inositol-P-ceramide A (C26) [Golgi apparatus] + diglyceride (1-18:1, 2-18:1) [gm] | several | 2.-.-.- | A0A1D8PEZ7 and O13332 | 18296751, 9092515
IPC synthase (PI (1-16:0, 2-16:1) ceramide-2' (C24)) | ceramide-2' (C24) [Golgi apparatus] + 1-phosphatidyl-1D-myo-inositol (1-16:0, 2-16:1) [gm] -> inositol-P-ceramide B' (C24) [Golgi apparatus] + diglyceride (1-16:0, 2-16:1) [gm] | several | 2.-.-.- | A0A1D8PEZ7 and O13332 | 18296751, 9092515
MIPC synthase | GDP-alpha-D-mannose + inositol-P-ceramide B' (C24) -> GDP + H+ + mannosylinositol phosphorylceramide B' (C24) | Golgi apparatus | 2.-.-.-, 2.4.-.- | A0A1D8PML3 and A0A1D8PIF7 | 12954640, 18296751
inositolphosphotransferase (PI (1-16:0, 2-16:1) MIPC-B' (C24)) | mannosylinositol phosphorylceramide B' (C24) [Golgi apparatus] + 1-phosphatidyl-1D-myo-inositol (1-16:0, 2-16:1) [gm] -> inositol phosphomannosylinositol phosphoceramide B' (C24) [Golgi apparatus] + diglyceride (1-16:0, 2-16:1) [gm] | several | 2.-.-.- | A0A1D8PEJ5 | 18296751, 9368028
inositolphosphotransferase (PI (1-16:1, 2-16:1) MIPC-B' (C24)) | mannosylinositol phosphorylceramide B' (C24) [Golgi apparatus] + 1-phosphatidyl-1D-myo-inositol (1-16:1, 2-16:1) [gm] -> inositol phosphomannosylinositol phosphoceramide B' (C24) [Golgi apparatus] + diglyceride (1-16:1, 2-16:1) [gm] | several | 2.-.-.- | A0A1D8PEJ5 | 18296751, 9368028
inositolphosphotransferase (PI (1-18:0, 2-16:1) MIPC-B' (C24)) | mannosylinositol phosphorylceramide B' (C24) [Golgi apparatus] + 1-phosphatidyl-1D-myo-inositol (1-18:0, 2-16:1) [gm] -> inositol phosphomannosylinositol phosphoceramide B' (C24) [Golgi apparatus] + diglyceride (1-18:0, 2-16:1) [gm] | several | 2.-.-.- | A0A1D8PEJ5 | 18296751, 9368028
inositolphosphotransferase (PI (1-18:1, 2-16:1) MIPC-B' (C24)) | mannosylinositol phosphorylceramide B' (C24) [Golgi apparatus] + 1-phosphatidyl-1D-myo-inositol (1-18:1, 2-16:1) [gm] -> inositol phosphomannosylinositol phosphoceramide B' (C24) [Golgi apparatus] + diglyceride (1-18:1, 2-16:1) [gm] | several | 2.-.-.- | A0A1D8PEJ5 | 18296751, 9368028
inositolphosphotransferase (PI (1-16:0, 2-18:1) MIPC-B' (C24)) | mannosylinositol phosphorylceramide B' (C24) [Golgi apparatus] + 1-phosphatidyl-1D-myo-inositol (1-16:0, 2-18:1) [gm] -> inositol phosphomannosylinositol phosphoceramide B' (C24) [Golgi apparatus] + diglyceride (1-16:0, 2-18:1) [gm] | several | 2.-.-.- | A0A1D8PEJ5 | 18296751, 9368028
inositolphosphotransferase (PI (1-16:1, 2-18:1) MIPC-B' (C24)) | mannosylinositol phosphorylceramide B' (C24) [Golgi apparatus] + 1-phosphatidyl-1D-myo-inositol (1-16:1, 2-18:1) [gm] -> inositol phosphomannosylinositol phosphoceramide B' (C24) [Golgi apparatus] + diglyceride (1-16:1, 2-18:1) [gm] | several | 2.-.-.- | A0A1D8PEJ5 | 18296751, 9368028
inositolphosphotransferase (PI (1-18:0, 2-18:1) MIPC-B' (C24)) | mannosylinositol phosphorylceramide B' (C24) [Golgi apparatus] + 1-phosphatidyl-1D-myo-inositol (1-18:0, 2-18:1) [gm] -> inositol phosphomannosylinositol phosphoceramide B' (C24) [Golgi apparatus] + diglyceride (1-18:0, 2-18:1) [gm] | several | 2.-.-.- | A0A1D8PEJ5 | 18296751, 9368028
inositolphosphotransferase (PI (1-18:1, 2-18:1) MIPC-B' (C24)) | mannosylinositol phosphorylceramide B' (C24) [Golgi apparatus] + 1-phosphatidyl-1D-myo-inositol (1-18:1, 2-18:1) [gm] -> inositol phosphomannosylinositol phosphoceramide B' (C24) [Golgi apparatus] + diglyceride (1-18:1, 2-18:1) [gm] | several | 2.-.-.- | A0A1D8PEJ5 | 18296751, 9368028
IPC synthase (PI (1-16:1, 2-16:1) ceramide-2' (C24)) | ceramide-2' (C24) [Golgi apparatus] + 1-phosphatidyl-1D-myo-inositol (1-16:1, 2-16:1) [gm] -> inositol-P-ceramide B' (C24) [Golgi apparatus] + diglyceride (1-16:1, 2-16:1) [gm] | several | 2.-.-.- | A0A1D8PEZ7 and O13332 | 18296751, 9092515
IPC synthase (PI (1-18:0, 2-16:1) ceramide-2' (C24)) | ceramide-2' (C24) [Golgi apparatus] + 1-phosphatidyl-1D-myo-inositol (1-18:0, 2-16:1) [gm] -> inositol-P-ceramide B' (C24) [Golgi apparatus] + diglyceride (1-18:0, 2-16:1) [gm] | several | 2.-.-.- | A0A1D8PEZ7 and O13332 | 18296751, 9092515
IPC synthase (PI (1-18:1, 2-16:1) ceramide-2' (C24)) | ceramide-2' (C24) [Golgi apparatus] + 1-phosphatidyl-1D-myo-inositol (1-18:1, 2-16:1) [gm] -> inositol-P-ceramide B' (C24) [Golgi apparatus] + diglyceride (1-18:1, 2-16:1) [gm] | several | 2.-.-.- | A0A1D8PEZ7 and O13332 | 18296751, 9092515
IPC synthase (PI (1-16:0, 2-18:1) ceramide-2' (C24)) | ceramide-2' (C24) [Golgi apparatus] + 1-phosphatidyl-1D-myo-inositol (1-16:0, 2-18:1) [gm] -> inositol-P-ceramide B' (C24) [Golgi apparatus] + diglyceride (1-16:0, 2-18:1) [gm] | several | 2.-.-.- | A0A1D8PEZ7 and O13332 | 18296751, 9092515
IPC synthase (PI (1-16:1, 2-18:1) ceramide-2' (C24)) | ceramide-2' (C24) [Golgi apparatus] + 1-phosphatidyl-1D-myo-inositol (1-16:1, 2-18:1) [gm] -> inositol-P-ceramide B' (C24) [Golgi apparatus] + diglyceride (1-16:1, 2-18:1) [gm] | several | 2.-.-.- | A0A1D8PEZ7 and O13332 | 18296751, 9092515
IPC synthase (PI (1-18:0, 2-18:1) ceramide-2' (C24)) | ceramide-2' (C24) [Golgi apparatus] + 1-phosphatidyl-1D-myo-inositol (1-18:0, 2-18:1) [gm] -> inositol-P-ceramide B' (C24) [Golgi apparatus] + diglyceride (1-18:0, 2-18:1) [gm] | several | 2.-.-.- | A0A1D8PEZ7 and O13332 | 18296751, 9092515
IPC synthase (PI (1-18:1, 2-18:1) ceramide-2' (C24)) | ceramide-2' (C24) [Golgi apparatus] + 1-phosphatidyl-1D-myo-inositol (1-18:1, 2-18:1) [gm] -> inositol-P-ceramide B' (C24) [Golgi apparatus] + diglyceride (1-18:1, 2-18:1) [gm] | several | 2.-.-.- | A0A1D8PEZ7 and O13332 | 18296751, 9092515
IPC synthase (PI (1-16:0, 2-16:1) ceramide-2' (C26)) | ceramide-2' (C26) [Golgi apparatus] + 1-phosphatidyl-1D-myo-inositol (1-16:0, 2-16:1) [gm] -> inositol-P-ceramide B' (C26) [Golgi apparatus] + diglyceride (1-16:0, 2-16:1) [gm] | several | 2.-.-.- | A0A1D8PEZ7 and O13332 | 18296751, 9092515
MIPC synthase | GDP-alpha-D-mannose + inositol-P-ceramide B' (C26) -> GDP + H+ + mannosylinositol phosphorylceramide B' (C26) | Golgi apparatus | 2.-.-.-, 2.4.-.- | A0A1D8PML3 and A0A1D8PIF7 | 12954640, 18296751
inositolphosphotransferase (PI (1-16:0, 2-16:1) MIPC-B' (C26)) | mannosylinositol phosphorylceramide B' (C26) [Golgi apparatus] + 1-phosphatidyl-1D-myo-inositol (1-16:0, 2-16:1) [gm] -> inositol phosphomannosylinositol phosphoceramide B' (C26) [Golgi apparatus] + diglyceride (1-16:0, 2-16:1) [gm] | several | 2.-.-.- | A0A1D8PEJ5 | 18296751, 9368028
inositolphosphotransferase (PI (1-16:1, 2-16:1) MIPC-B' (C26)) | mannosylinositol phosphorylceramide B' (C26) [Golgi apparatus] + 1-phosphatidyl-1D-myo-inositol (1-16:1, 2-16:1) [gm] -> inositol phosphomannosylinositol phosphoceramide B' (C26) [Golgi apparatus] + diglyceride (1-16:1, 2-16:1) [gm] | several | 2.-.-.- | A0A1D8PEJ5 | 18296751, 9368028
inositolphosphotransferase (PI (1-18:0, 2-16:1) MIPC-B' (C26)) | mannosylinositol phosphorylceramide B' (C26) [Golgi apparatus] + 1-phosphatidyl-1D-myo-inositol (1-18:0, 2-16:1) [gm] -> inositol phosphomannosylinositol phosphoceramide B' (C26) [Golgi apparatus] + diglyceride (1-18:0, 2-16:1) [gm] | several | 2.-.-.- | A0A1D8PEJ5 | 18296751, 9368028
inositolphosphotransferase (PI (1-18:1, 2-16:1) MIPC-B' (C26)) | mannosylinositol phosphorylceramide B' (C26) [Golgi apparatus] + 1-phosphatidyl-1D-myo-inositol (1-18:1, 2-16:1) [gm] -> inositol phosphomannosylinositol phosphoceramide B' (C26) [Golgi apparatus] + diglyceride (1-18:1, 2-16:1) [gm] | several | 2.-.-.- | A0A1D8PEJ5 | 18296751, 9368028
inositolphosphotransferase (PI (1-16:0, 2-18:1) MIPC-B' (C26)) | mannosylinositol phosphorylceramide B' (C26) [Golgi apparatus] + 1-phosphatidyl-1D-myo-inositol (1-16:0, 2-18:1) [gm] -> inositol phosphomannosylinositol phosphoceramide B' (C26) [Golgi apparatus] + diglyceride (1-16:0, 2-18:1) [gm] | several | 2.-.-.- | A0A1D8PEJ5 | 18296751, 9368028
inositolphosphotransferase (PI (1-16:1, 2-18:1) MIPC-B' (C26)) | mannosylinositol phosphorylceramide B' (C26) [Golgi apparatus] + 1-phosphatidyl-1D-myo-inositol (1-16:1, 2-18:1) [gm] -> inositol phosphomannosylinositol phosphoceramide B' (C26) [Golgi apparatus] + diglyceride (1-16:1, 2-18:1) [gm] | several | 2.-.-.- | A0A1D8PEJ5 | 18296751, 9368028
inositolphosphotransferase (PI (1-18:0, 2-18:1) MIPC-B' (C26)) | mannosylinositol phosphorylceramide B' (C26) [Golgi apparatus] + 1-phosphatidyl-1D-myo-inositol (1-18:0, 2-18:1) [gm] -> inositol phosphomannosylinositol phosphoceramide B' (C26) [Golgi apparatus] + diglyceride (1-18:0, 2-18:1) [gm] | several | 2.-.-.- | A0A1D8PEJ5 | 18296751, 9368028
inositolphosphotransferase (PI (1-18:1, 2-18:1) MIPC-B' (C26)) | mannosylinositol phosphorylceramide B' (C26) [Golgi apparatus] + 1-phosphatidyl-1D-myo-inositol (1-18:1, 2-18:1) [gm] -> inositol phosphomannosylinositol phosphoceramide B' (C26) [Golgi apparatus] + diglyceride (1-18:1, 2-18:1) [gm] | several | 2.-.-.- | A0A1D8PEJ5 | 18296751, 9368028
IPC synthase (PI (1-16:1, 2-16:1) ceramide-2' (C26)) | ceramide-2' (C26) [Golgi apparatus] + 1-phosphatidyl-1D-myo-inositol (1-16:1, 2-16:1) [gm] -> inositol-P-ceramide B' (C26) [Golgi apparatus] + diglyceride (1-16:1, 2-16:1) [gm] | several | 2.-.-.- | A0A1D8PEZ7 and O13332 | 18296751, 9092515
IPC synthase (PI (1-18:0, 2-16:1) ceramide-2' (C26)) | ceramide-2' (C26) [Golgi apparatus] + 1-phosphatidyl-1D-myo-inositol (1-18:0, 2-16:1) [gm] -> inositol-P-ceramide B' (C26) [Golgi apparatus] + diglyceride (1-18:0, 2-16:1) [gm] | several | 2.-.-.- | A0A1D8PEZ7 and O13332 | 18296751, 9092515
IPC synthase (PI (1-18:1, 2-16:1) ceramide-2' (C26)) | ceramide-2' (C26) [Golgi apparatus] + 1-phosphatidyl-1D-myo-inositol (1-18:1, 2-16:1) [gm] -> inositol-P-ceramide B' (C26) [Golgi apparatus] + diglyceride (1-18:1, 2-16:1) [gm] | several | 2.-.-.- | A0A1D8PEZ7 and O13332 | 18296751, 9092515
IPC synthase (PI (1-16:0, 2-18:1) ceramide-2' (C26)) | ceramide-2' (C26) [Golgi apparatus] + 1-phosphatidyl-1D-myo-inositol (1-16:0, 2-18:1) [gm] -> inositol-P-ceramide B' (C26) [Golgi apparatus] + diglyceride (1-16:0, 2-18:1) [gm] | several | 2.-.-.- | A0A1D8PEZ7 and O13332 | 18296751, 9092515
IPC synthase (PI (1-16:1, 2-18:1) ceramide-2' (C26)) | ceramide-2' (C26) [Golgi apparatus] + 1-phosphatidyl-1D-myo-inositol (1-16:1, 2-18:1) [gm] -> inositol-P-ceramide B' (C26) [Golgi apparatus] + diglyceride (1-16:1, 2-18:1) [gm] | several | 2.-.-.- | A0A1D8PEZ7 and O13332 | 18296751, 9092515
IPC synthase (PI (1-18:0, 2-18:1) ceramide-2' (C26)) | ceramide-2' (C26) [Golgi apparatus] + 1-phosphatidyl-1D-myo-inositol (1-18:0, 2-18:1) [gm] -> inositol-P-ceramide B' (C26) [Golgi apparatus] + diglyceride (1-18:0, 2-18:1) [gm] | several | 2.-.-.- | A0A1D8PEZ7 and O13332 | 18296751, 9092515
IPC synthase (PI (1-18:1, 2-18:1) ceramide-2' (C26)) | ceramide-2' (C26) [Golgi apparatus] + 1-phosphatidyl-1D-myo-inositol (1-18:1, 2-18:1) [gm] -> inositol-P-ceramide B' (C26) [Golgi apparatus] + diglyceride (1-18:1, 2-18:1) [gm] | several | 2.-.-.- | A0A1D8PEZ7 and O13332 | 18296751, 9092515
IPC synthase (PI (1-16:0, 2-16:1) ceramide-2 (C24)) | ceramide-2 (C24) [Golgi apparatus] + 1-phosphatidyl-1D-myo-inositol (1-16:0, 2-16:1) [gm] -> inositol-P-ceramide B (C24) [Golgi apparatus] + diglyceride (1-16:0, 2-16:1) [gm] | several | 2.-.-.- | A0A1D8PEZ7 and O13332 | 18296751, 9092515
MIPC synthase | GDP-alpha-D-mannose + inositol-P-ceramide B (C24) -> GDP + H+ + mannosylinositol phosphorylceramide B (C24) | Golgi apparatus | 2.-.-.-, 2.4.-.- | A0A1D8PML3 and A0A1D8PIF7 | 12954640, 18296751
inositolphosphotransferase (PI (1-16:0, 2-16:1) MIPC-B (C24)) | mannosylinositol phosphorylceramide B (C24) [Golgi apparatus] + 1-phosphatidyl-1D-myo-inositol (1-16:0, 2-16:1) [gm] -> inositol phosphomannosylinositol phosphoceramide B (C24) [Golgi apparatus] + diglyceride (1-16:0, 2-16:1) [gm] | several | 2.-.-.- | A0A1D8PEJ5 | 18296751, 9368028
inositolphosphotransferase (PI (1-16:1, 2-16:1) MIPC-B (C24)) | mannosylinositol phosphorylceramide B (C24) [Golgi apparatus] + 1-phosphatidyl-1D-myo-inositol (1-16:1, 2-16:1) [gm] -> inositol phosphomannosylinositol phosphoceramide B (C24) [Golgi apparatus] + diglyceride (1-16:1, 2-16:1) [gm] | several | 2.-.-.- | A0A1D8PEJ5 | 18296751, 9368028
inositolphosphotransferase (PI (1-18:0, 2-16:1) MIPC-B (C24)) | mannosylinositol phosphorylceramide B (C24) [Golgi apparatus] + 1-phosphatidyl-1D-myo-inositol (1-18:0, 2-16:1) [gm] -> inositol phosphomannosylinositol phosphoceramide B (C24) [Golgi apparatus] + diglyceride (1-18:0, 2-16:1) [gm] | several | 2.-.-.- | A0A1D8PEJ5 | 18296751, 9368028
inositolphosphotransferase (PI (1-18:1, 2-16:1) MIPC-B (C24)) | mannosylinositol phosphorylceramide B (C24) [Golgi apparatus] + 1-phosphatidyl-1D-myo-inositol (1-18:1, 2-16:1) [gm] -> inositol phosphomannosylinositol phosphoceramide B (C24) [Golgi apparatus] + diglyceride (1-18:1, 2-16:1) [gm] | several | 2.-.-.- | A0A1D8PEJ5 | 18296751, 9368028
inositolphosphotransferase (PI (1-16:0, 2-18:1) MIPC-B (C24)) | mannosylinositol phosphorylceramide B (C24) [Golgi apparatus] + 1-phosphatidyl-1D-myo-inositol (1-16:0, 2-18:1) [gm] -> inositol phosphomannosylinositol phosphoceramide B (C24) [Golgi apparatus] + diglyceride (1-16:0, 2-18:1) [gm] | several | 2.-.-.- | A0A1D8PEJ5 | 18296751, 9368028
inositolphosphotransferase (PI (1-16:1, 2-18:1) MIPC-B (C24)) | mannosylinositol phosphorylceramide B (C24) [Golgi apparatus] + 1-phosphatidyl-1D-myo-inositol (1-16:1, 2-18:1) [gm] -> inositol phosphomannosylinositol phosphoceramide B (C24) [Golgi apparatus] + diglyceride (1-16:1, 2-18:1) [gm] | several | 2.-.-.- | A0A1D8PEJ5 | 18296751, 9368028
inositolphosphotransferase (PI (1-18:0, 2-18:1) MIPC-B (C24)) | mannosylinositol phosphorylceramide B (C24) [Golgi apparatus] + 1-phosphatidyl-1D-myo-inositol (1-18:0, 2-18:1) [gm] -> inositol phosphomannosylinositol phosphoceramide B (C24) [Golgi apparatus] + diglyceride (1-18:0, 2-18:1) [gm] | several | 2.-.-.- | A0A1D8PEJ5 | 18296751, 9368028
inositolphosphotransferase (PI (1-18:1, 2-18:1) MIPC-B (C24)) | mannosylinositol phosphorylceramide B (C24) [Golgi apparatus] + 1-phosphatidyl-1D-myo-inositol (1-18:1, 2-18:1) [gm] -> inositol phosphomannosylinositol phosphoceramide B (C24) [Golgi apparatus] + diglyceride (1-18:1, 2-18:1) [gm] | several | 2.-.-.- | A0A1D8PEJ5 | 18296751, 9368028
IPC synthase (PI (1-16:1, 2-16:1) ceramide-2 (C24)) | ceramide-2 (C24) [Golgi apparatus] + 1-phosphatidyl-1D-myo-inositol (1-16:1, 2-16:1) [gm] -> inositol-P-ceramide B (C24) [Golgi apparatus] + diglyceride (1-16:1, 2-16:1) [gm] | several | 2.-.-.- | A0A1D8PEZ7 and O13332 | 18296751, 9092515
IPC synthase (PI (1-18:0, 2-16:1) ceramide-2 (C24)) | ceramide-2 (C24) [Golgi apparatus] + 1-phosphatidyl-1D-myo-inositol (1-18:0, 2-16:1) [gm] -> inositol-P-ceramide B (C24) [Golgi apparatus] + diglyceride (1-18:0, 2-16:1) [gm] | several | 2.-.-.- | A0A1D8PEZ7 and O13332 | 18296751, 9092515
IPC synthase (PI (1-18:1, 2-16:1) ceramide-2 (C24)) | ceramide-2 (C24) [Golgi apparatus] + 1-phosphatidyl-1D-myo-inositol (1-18:1, 2-16:1) [gm] -> inositol-P-ceramide B (C24) [Golgi apparatus] + diglyceride (1-18:1, 2-16:1) [gm] | several | 2.-.-.- | A0A1D8PEZ7 and O13332 | 18296751, 9092515
IPC synthase (PI (1-16:0, 2-18:1) ceramide-2 (C24)) | ceramide-2 (C24) [Golgi apparatus] + 1-phosphatidyl-1D-myo-inositol (1-16:0, 2-18:1) [gm] -> inositol-P-ceramide B (C24) [Golgi apparatus] + diglyceride (1-16:0, 2-18:1) [gm] | several | 2.-.-.- | A0A1D8PEZ7 and O13332 | 18296751, 9092515
IPC synthase (PI (1-16:1, 2-18:1) ceramide-2 (C24)) | ceramide-2 (C24) [Golgi apparatus] + 1-phosphatidyl-1D-myo-inositol (1-16:1, 2-18:1) [gm] -> inositol-P-ceramide B (C24) [Golgi apparatus] + diglyceride (1-16:1, 2-18:1) [gm] | several | 2.-.-.- | A0A1D8PEZ7 and O13332 | 18296751, 9092515
IPC synthase (PI (1-18:0, 2-18:1) ceramide-2 (C24)) | ceramide-2 (C24) [Golgi apparatus] + 1-phosphatidyl-1D-myo-inositol (1-18:0, 2-18:1) [gm] -> inositol-P-ceramide B (C24) [Golgi apparatus] + diglyceride (1-18:0, 2-18:1) [gm] | several | 2.-.-.- | A0A1D8PEZ7 and O13332 | 18296751, 9092515
IPC synthase (PI (1-18:1, 2-18:1) ceramide-2 (C24)) | ceramide-2 (C24) [Golgi apparatus] + 1-phosphatidyl-1D-myo-inositol (1-18:1, 2-18:1) [gm] -> inositol-P-ceramide B (C24) [Golgi apparatus] + diglyceride (1-18:1, 2-18:1) [gm] | several | 2.-.-.- | A0A1D8PEZ7 and O13332 | 18296751, 9092515

Subsystem: Sphingoglycolipid metabolism